Phenylpropanoid biosynthesis in Escherichia coli MP021552 7
Subsystem of AGORA2 Escherichia coli MP021552 7, a genome-scale metabolic model of Escherichia coli MP021552 7, version 2.01. It holds 4 reactions and 2 genes.

- Coniferaldehyde + H2O + NADP+ <=> Ferulate + 2 H+ + NADPH in the cytosol. Coniferyl aldehyde:NADP oxidoreductase, encoded by ECMP0215527_RS10660 or WP_001678674.1.
- Coniferaldehyde + H2O + NAD+ <=> Ferulate + 2 H+ + NADH in the cytosol. Coniferyl aldehyde:NAD oxidoreductase, encoded by ECMP0215527_RS10660 or WP_001678674.1.
- H2O + NADP+ + Sinapaldehyde <=> 2 H+ + NADPH + Sinapate in the cytosol. sinapoyl aldehyde:NADP oxidoreductase, encoded by WP_001678674.1 or ECMP0215527_RS10660.
- H2O + NAD+ + Sinapaldehyde <=> 2 H+ + NADH + Sinapate in the cytosol. sinapoyl aldehyde:NAD oxidoreductase, encoded by ECMP0215527_RS10660 or WP_001678674.1.